Pathway: One carbon pool by folate - Streptococcus suis SC070731 (serotype 2)
KEGG pathway ssus00670
Organism: Streptococcus suis SC070731 (serotype 2) (Prokaryotes > Bacteria > Bacilli > Streptococcus)
The steps and any description are KEGG's general ones. This genome's genes are matched to them by orthology.
Class: Metabolism > Metabolism of cofactors and vitamins

C1-unit interconversion, prokaryotes (module M00140, complete in this genome):
(1) Tetrahydrofolate <=> 5,10-Methylenetetrahydrofolate. 5,10-Methylenetetrahydrofolate + Glycine + H2O <=> Tetrahydrofolate + L-Serine (R00945, EC 2.1.2.1). Catalysed by glycine hydroxymethyltransferase: NJAUSS_0888.
(2) 5,10-Methylenetetrahydrofolate <=> 5,10-Methenyltetrahydrofolate. 5,10-Methylenetetrahydrofolate + NADP+ <=> 5,10-Methenyltetrahydrofolate + NADPH (R01220, EC 1.5.1.5). Catalysed by methylenetetrahydrofolate dehydrogenase (NADP+) / methenyltetrahydrofolate cyclohydrolase: NJAUSS_0468.
(3) 5,10-Methenyltetrahydrofolate <=> 10-Formyltetrahydrofolate. 5,10-Methenyltetrahydrofolate + H2O <=> 10-Formyltetrahydrofolate + H+ (R01655, EC 3.5.4.9). Catalysed by methylenetetrahydrofolate dehydrogenase (NADP+) / methenyltetrahydrofolate cyclohydrolase: NJAUSS_0468.
(4) 10-Formyltetrahydrofolate <=> Tetrahydrofolate. Tetrahydrofolate + Formate + ATP <=> ADP + Orthophosphate + 10-Formyltetrahydrofolate (R00943, EC 6.3.4.3). Catalysed by formate--tetrahydrofolate ligase: NJAUSS_0746.

Further reactions:
5,10-Methylenetetrahydrofolate <=> Dihydrofolate. dUMP + 5,10-Methylenetetrahydrofolate <=> Dihydrofolate + dTMP (R02101, EC 2.1.1.45). Catalysed by thymidylate synthase: NJAUSS_0874.
Dihydrofolate <=> Tetrahydrofolate. Tetrahydrofolate + NAD+ <=> Dihydrofolate + NADH + H+ (R00936, EC 1.5.1.3). Catalysed by dihydrofolate reductase: NJAUSS_0875.
Dihydrofolate <=> Tetrahydrofolate. Tetrahydrofolate + NADP+ <=> Dihydrofolate + NADPH + H+ (R00939, EC 1.5.1.3). Catalysed by dihydrofolate reductase: NJAUSS_0875.
5,10-Methylenetetrahydrofolate => 5-Methyltetrahydrofolate. 5-Methyltetrahydrofolate + NAD+ <=> 5,10-Methylenetetrahydrofolate + NADH + H+ (R07168, EC 1.5.1.54). Catalysed by methylenetetrahydrofolate reductase (NADH): NJAUSS_1639.
Folinic acid => 5,10-Methenyltetrahydrofolate. ATP + Folinic acid + H+ <=> ADP + Orthophosphate + 5,10-Methenyltetrahydrofolate (R02301, EC 6.3.3.2). Catalysed by 5-formyltetrahydrofolate cyclo-ligase: NJAUSS_1884.
5,10-Methenyltetrahydrofolate => Tetrahydrofolate. 5'-Phosphoribosylglycinamide + 5,10-Methenyltetrahydrofolate + H2O <=> 5'-Phosphoribosyl-N-formylglycinamide + Tetrahydrofolate (R04326, EC 2.1.2.2). Catalysed by phosphoribosylglycinamide formyltransferase 1: NJAUSS_0048.
10-Formyltetrahydrofolate => Tetrahydrofolate. L-Methionyl-tRNA + 10-Formyltetrahydrofolate <=> Tetrahydrofolate + N-Formylmethionyl-tRNA (R03940, EC 2.1.2.9). Catalysed by methionyl-tRNA formyltransferase: NJAUSS_0393.
10-Formyltetrahydrofolate <=> Tetrahydrofolate. 10-Formyltetrahydrofolate + 5'-Phosphoribosylglycinamide <=> Tetrahydrofolate + 5'-Phosphoribosyl-N-formylglycinamide (R04325, EC 2.1.2.2). Catalysed by phosphoribosylglycinamide formyltransferase 1: NJAUSS_0048.
10-Formyltetrahydrofolate <=> Tetrahydrofolate. 10-Formyltetrahydrofolate + 1-(5'-Phosphoribosyl)-5-amino-4-imidazolecarboxamide <=> Tetrahydrofolate + 1-(5'-Phosphoribosyl)-5-formamido-4-imidazolecarboxamide (R04560, EC 2.1.2.3). Catalysed by phosphoribosylaminoimidazolecarboxamide formyltransferase / IMP cyclohydrolase: NJAUSS_0049.
Folate => Tetrahydrofolate. Tetrahydrofolate + 2 NAD+ <=> Folate + 2 NADH + 2 H+ (R00937, EC 1.5.1.3). Catalysed by dihydrofolate reductase: NJAUSS_0875.
Folate => Tetrahydrofolate. Tetrahydrofolate + 2 NADP+ <=> Folate + 2 NADPH + 2 H+ (R00940, EC 1.5.1.3). Catalysed by dihydrofolate reductase: NJAUSS_0875.
Folate <=> Dihydrofolate. Dihydrofolate + NAD+ <=> Folate + NADH + H+ (R02235, EC 1.5.1.3). Catalysed by dihydrofolate reductase: NJAUSS_0875.
Folate <=> Dihydrofolate. Dihydrofolate + NADP+ <=> Folate + NADPH + H+ (R02236, EC 1.5.1.3). Catalysed by dihydrofolate reductase: NJAUSS_0875.

Modules complete in this genome:
C1-unit interconversion, prokaryotes (M00140)
